glycolysis V (Pyrococcus) in an organism or community that the file does not name
Subsystem of B_wexlerae (DriesClose/Validation-PaRMMoSaHN), a genome-scale metabolic model of an organism or community that the file does not name. It holds 21 reactions and 7 genes.

- 2-Phospho-D-glycerate <=> H2O + Phosphoenolpyruvate in the cytosol. 2-phospho-D-glycerate hydro-lyase (phosphoenolpyruvate-forming) (EC 4.2.1.11), encoded by KMAKEL_01770 or KMAKEL_20325.
- H+ + ADP + Phosphoenolpyruvate => Pyruvate + ATP in the cytosol. ATP:pyruvate 2-O-phosphotransferase (EC 2.7.1.40), encoded by KMAKEL_13510.
- H2O + Pyruvate + ATP => Phosphate + 3 H+ + AMP + Phosphoenolpyruvate in the cytosol. ATP:pyruvate,water phosphotransferase (EC 2.7.9.2), no gene assigned.
- H+ + Phosphoenolpyruvate + GDP => Pyruvate + GTP in the cytosol. GTP:pyruvate 2-O-phosphotransferase (EC 2.7.1.40), encoded by KMAKEL_13510.
- H+ + Phosphoenolpyruvate + CDP => Pyruvate + CTP in the cytosol. CTP:pyruvate 2-O-phosphotransferase (EC 2.7.1.40), encoded by KMAKEL_13510.
- H+ + UDP + Phosphoenolpyruvate => Pyruvate + UTP in the cytosol. UTP:pyruvate 2-O-phosphotransferase (EC 2.7.1.40), encoded by KMAKEL_13510.
- H+ + Phosphoenolpyruvate + IDP => Pyruvate + ITP in the cytosol. ITP:pyruvate 2-O-phosphotransferase (EC 2.7.1.40), encoded by KMAKEL_13510.
- H+ + Phosphoenolpyruvate + dADP => Pyruvate + dATP in the cytosol. dATP:pyruvate 2-O-phosphotransferase (EC 2.7.1.40), encoded by KMAKEL_13510.
- H+ + Phosphoenolpyruvate + dGDP => Pyruvate + dGTP in the cytosol. dGTP:pyruvate 2-O-phosphotransferase (EC 2.7.1.40), encoded by KMAKEL_13510.
- H+ + Phosphoenolpyruvate + NDP => Pyruvate + NTP in the cytosol. NTP:pyruvate O2-phosphotransferase (EC 2.7.1.40), encoded by KMAKEL_13510.
- D-glucose-6-phosphate <=> D-fructose-6-phosphate in the cytosol. D-glucose-6-phosphate aldose-ketose-isomerase (EC 5.3.1.9), encoded by KMAKEL_10555.
- beta-D-Glucose 6-phosphate <=> D-fructose-6-phosphate in the cytosol. beta-D-Glucose 6-phosphate ketol-isomerase (EC 5.3.1.9), encoded by KMAKEL_10555.
- D-fructose-1,6-bisphosphate <=> Glycerone-phosphate + Glyceraldehyde3-phosphate in the cytosol. D-fructose-1,6-bisphosphate D-glyceraldehyde-3-phosphate-lyase (glycerone-phosphate-forming) (EC 4.1.2.13, 4.1.2.7), encoded by KMAKEL_03410.
- Glyceraldehyde3-phosphate <=> Glycerone-phosphate in the cytosol. D-glyceraldehyde-3-phosphate aldose-ketose-isomerase (EC 5.3.1.1), encoded by KMAKEL_15715.
- Sedoheptulose 1,7-bisphosphate <=> Glycerone-phosphate + D-Erythrose4-phosphate in the cytosol. Sedoheptulose 1,7-bisphosphate D-glyceraldehyde-3-phosphate-lyase (EC 4.1.2.13, 4.1.2.7), encoded by KMAKEL_03410.
- D-fructose-1-phosphate <=> Glycerone-phosphate + D-Glyceraldehyde in the cytosol. D-Fructose 1-phosphate D-glyceraldehyde-3-phosphate-lyase (EC 4.1.2.13, 4.1.2.7), encoded by KMAKEL_03410.
- 1,6-di-O-phosphonato-beta-D-fructofuranose <=> Glycerone-phosphate + Glyceraldehyde3-phosphate in the cytosol. beta-D-fructose-1,6-bisphosphate D-glyceraldehyde-3-phosphate-lyase (glycerone-phosphate-forming) (EC 4.1.2.13, 4.1.2.7), encoded by KMAKEL_03410.
- 2-Phospho-D-glycerate <=> 3-Phosphoglycerate in the cytosol. 2-Phospho-D-glycerate 2,3-phosphomutase (EC 5.4.2.12), encoded by KMAKEL_15750.
- D-glucose-6-phosphate <=> beta-D-Glucose 6-phosphate in the cytosol. alpha-D-Glucose 6-phosphate ketol-isomerase (EC 5.3.1.9), encoded by KMAKEL_10555.
- 3-Phospho-D-erythronate <=> H2O + Phosphoenol-4-deoxy-3-tetrulosonate in the cytosol. 3-Phospho-D-erythronate hydro-lyase (EC 4.2.1.11), encoded by KMAKEL_01770 or KMAKEL_20325.
- 6-O-phosphonato-alpha-D-glucopyranose <=> 6-O-phosphonato-beta-D-fructofuranose in the cytosol. alpha-D-Glucose 6-phosphate ketol-isomerase (EC 5.3.1.9), encoded by KMAKEL_10555.

Genes: KMAKEL_13510, KMAKEL_01770, KMAKEL_20325, KMAKEL_10555, KMAKEL_15715, KMAKEL_03410, KMAKEL_15750